One subsystem of EMBL GEMs Staphylococcus xylosus HKUOPL8, a genome-scale metabolic model of Staphylococcus xylosus HKUOPL8: 47 reactions and 52 genes.
The model file names no subsystems; reactions are grouped by the subsystem or pathway that their identifiers have in BiGG, VMH, KEGG or MetaCyc, so a group may be only a fragment of its pathway.

1. Acetoacetate transport via proton symport
   Acetoacetate [extracellular space] + H+ [extracellular space] <=> Acetoacetate [cytosol] + H+ [cytosol]

2. Acetaldehyde reversible transport
   Acetaldehyde [extracellular space] <=> Acetaldehyde [cytosol]
   Genes: none (spontaneous)

3. N-acetylneuraminate proton symport
   N-Acetylneuraminate [extracellular space] + H+ [extracellular space] => N-Acetylneuraminate [cytosol] + H+ [cytosol]
   Genes: DYA11_RS11000 [WP_029377834_1]

4. L alanine reversible transport via proton symport
   L-Alanine [extracellular space] + H+ [extracellular space] <=> L-Alanine [cytosol] + H+ [cytosol]
   Genes: alsT [WP_029377381_1] or DYA11_RS09190 [WP_029379137_1]

5. L arganine reversible transport via proton symport
   L-Arginine [extracellular space] + H+ [extracellular space] => L-Arginine [cytosol] + H+ [cytosol]
   Genes: DYA11_RS01740 [WP_029378152_1]

6. ARGtiDF
   L-Arginine [extracellular space] <=> L-Arginine [cytosol]
   Genes: DYA11_RS01355 [WP_038679217_1]

7. Lysine/Cadaverine antiporter
   1,5-Diaminopentane [cytosol] + H+ [extracellular space] + L-Lysine [extracellular space] => H+ [cytosol] + L-Lysine [cytosol] + 1,5-Diaminopentane [extracellular space]

8. LYStiDF
   L-Lysine [extracellular space] <=> L-Lysine [cytosol]
   Genes: DYA11_RS01355 [WP_038679217_1]

9. Choline transport via proton symport
   Choline [extracellular space] + H+ [extracellular space] <=> Choline [cytosol] + H+ [cytosol]
   Genes: DYA11_RS01375 [WP_029378081_1]

10. CO2 transporter via diffusion
   CO2 [extracellular space] <=> CO2 [cytosol]
   Genes: none (spontaneous)

11. Cytidine transport in via sodium symport
   Cytidine [extracellular space] + Sodium [extracellular space] => Cytidine [cytosol] + Sodium [cytosol]
   Genes: DYA11_RS10705 [WP_029377777_1] or DYA11_RS11600 [WP_029377946_1] or DYA11_RS01510 [WP_038679205_1]

12. M-diaminopimelic acid ABC transport
   ATP [cytosol] + H2O [cytosol] + Meso-2,6-Diaminoheptanedioate [extracellular space] => Meso-2,6-Diaminoheptanedioate [cytosol] + ADP [cytosol] + H+ [cytosol] + Phosphate [cytosol]

13. D lactate transport via proton symport
   H+ [extracellular space] + D-Lactate [extracellular space] <=> H+ [cytosol] + D-Lactate [cytosol]
   Genes: WP_038679208.1

14. Deoxyribose transport via ABC system
   ATP [cytosol] + H2O [cytosol] + Deoxyribose [extracellular space] => ADP [cytosol] + H+ [cytosol] + Phosphate [cytosol] + Deoxyribose [cytosol]
   Genes: DYA11_RS07555 [WP_029377372_1] and WP_038678444.1 and WP_038678446.1 and WP_038678448.1

15. Glyceraldehyde facilitated diffusion
   D-Glyceraldehyde [extracellular space] <=> D-Glyceraldehyde [cytosol]
   Genes: DYA11_RS07840 [WP_029377426_1]

16. Glycolate transport via proton symport, reversible
   Glycolate [extracellular space] + H+ [extracellular space] <=> Glycolate [cytosol] + H+ [cytosol]
   Genes: WP_038679208.1

17. Glycerol transport via channel
   Glycerol [cytosol] <=> Glycerol [extracellular space]
   Genes: DYA11_RS07840 [WP_029377426_1]

18. Glycine reversible transport via proton symport
   Glycine [extracellular space] + H+ [extracellular space] <=> Glycine [cytosol] + H+ [cytosol]
   Genes: WP_038679017.1

19. Glutathione transport
   Reduced glutathione [extracellular space] => Reduced glutathione [cytosol]

20. Guanine reversible transport via proton symport
   Guanine [extracellular space] + H+ [extracellular space] => Guanine [cytosol] + H+ [cytosol]
   Genes: DYA11_RS03610 [WP_029378516_1]

21. H2O transport via diffusion
   H2O [extracellular space] <=> H2O [cytosol]
   Genes: none (spontaneous)

22. H2St
   Hydrogen sulfide [extracellular space] <=> Hydrogen sulfide [cytosol]
   Genes: none (spontaneous)

23. Hypoxanthine reversible transport via proton symport
   H+ [extracellular space] + Hypoxanthine [extracellular space] => H+ [cytosol] + Hypoxanthine [cytosol]
   Genes: DYA11_RS03610 [WP_029378516_1]

24. L-idonate transport via proton symport, reversible, EC 3.6.3
   H+ [extracellular space] + L-Idonate [extracellular space] <=> H+ [cytosol] + L-Idonate [cytosol]

25. Potassium reversible transport  via proton symport
   H+ [extracellular space] + Potassium [extracellular space] => H+ [cytosol] + Potassium [cytosol]
   Genes: DYA11_RS08855 [WP_017724139_1]

26. Lactose transport via proton symport
   H+ [extracellular space] + Lactose [extracellular space] <=> H+ [cytosol] + Lactose [cytosol]

27. L lactate reversible transport via proton symport
   H+ [extracellular space] + L-Lactate [extracellular space] <=> H+ [cytosol] + L-Lactate [cytosol]
   Genes: DYA11_RS03025 [WP_038679045_1] or WP_038679208.1

28. L lysine reversible transport via proton symport
   H+ [extracellular space] + L-Lysine [extracellular space] => H+ [cytosol] + L-Lysine [cytosol]
   Genes: DYA11_RS06010 [WP_029377084_1] or DYA11_RS07715 [WP_029377400_1]

29. Melibiose transport in via symport
   H+ [extracellular space] + Melibiose [extracellular space] => H+ [cytosol] + Melibiose [cytosol]
   Genes: melB [WP_038679526_1]

30. Sodium proton antiporter  HNA is 11
   Sodium [cytosol] + H+ [extracellular space] => H+ [cytosol] + Sodium [extracellular space]
   Genes: DYA11_RS03225 [WP_029378440_1] or DYA11_RS09205 [WP_038678243_1] or nhaC [WP_038679000_1] or WP_038679135.1 or nhaC [WP_051664343_1] or (mnhC1 [WP_017722347_1] and DYA11_RS10780 [WP_029377792_1] and mnhF2 [WP_029377793_1] and mnhE2 [WP_029377794_1] and DYA11_RS09445 [WP_029379183_1] and WP_038678083.1 and WP_038678218.1) or (mnhC1 [WP_017722347_1] and DYA11_RS10780 [WP_029377792_1] and mnhF2 [WP_029377793_1] and mnhE2 [WP_029377794_1] and DYA11_RS09445 [WP_029379183_1] and DYA11_RS09455 [WP_038678215_1] and WP_038678218.1) or (mnhC1 [WP_017722347_1] and DYA11_RS10780 [WP_029377792_1] and mnhF2 [WP_029377793_1] and mnhE2 [WP_029377794_1] and WP_038678081.1 and WP_038678083.1 and WP_038678218.1) or (mnhC1 [WP_017722347_1] and DYA11_RS10780 [WP_029377792_1] and mnhF2 [WP_029377793_1] and mnhE2 [WP_029377794_1] and WP_038678081.1 and DYA11_RS09455 [WP_038678215_1] and WP_038678218.1) or (mnhC1 [WP_017722347_1] and DYA11_RS10780 [WP_029377792_1] and mnhF2 [WP_029377793_1] and DYA11_RS09445 [WP_029379183_1] and WP_038678083.1 and DYA11_RS09460 [WP_038678213_1] and WP_038678218.1) or (mnhC1 [WP_017722347_1] and DYA11_RS10780 [WP_029377792_1] and mnhF2 [WP_029377793_1] and DYA11_RS09445 [WP_029379183_1] and DYA11_RS09460 [WP_038678213_1] and DYA11_RS09455 [WP_038678215_1] and WP_038678218.1) or (mnhC1 [WP_017722347_1] and DYA11_RS10780 [WP_029377792_1] and mnhF2 [WP_029377793_1] and WP_038678081.1 and WP_038678083.1 and DYA11_RS09460 [WP_038678213_1] and WP_038678218.1) or (mnhC1 [WP_017722347_1] and DYA11_RS10780 [WP_029377792_1] and mnhF2 [WP_029377793_1] and WP_038678081.1 and DYA11_RS09460 [WP_038678213_1] and DYA11_RS09455 [WP_038678215_1] and WP_038678218.1) or (mnhC1 [WP_017722347_1] and DYA11_RS10780 [WP_029377792_1] and mnhE2 [WP_029377794_1] and DYA11_RS09445 [WP_029379183_1] and WP_038678083.1 and DYA11_RS09465 [WP_038678212_1] and WP_038678218.1) or (mnhC1 [WP_017722347_1] and DYA11_RS10780 [WP_029377792_1] and mnhE2 [WP_029377794_1] and DYA11_RS09445 [WP_029379183_1] and DYA11_RS09465 [WP_038678212_1] and DYA11_RS09455 [WP_038678215_1] and WP_038678218.1) or (mnhC1 [WP_017722347_1] and DYA11_RS10780 [WP_029377792_1] and mnhE2 [WP_029377794_1] and WP_038678081.1 and WP_038678083.1 and DYA11_RS09465 [WP_038678212_1] and WP_038678218.1) or (mnhC1 [WP_017722347_1] and DYA11_RS10780 [WP_029377792_1] and mnhE2 [WP_029377794_1] and WP_038678081.1 and DYA11_RS09465 [WP_038678212_1] and DYA11_RS09455 [WP_038678215_1] and WP_038678218.1) or (mnhC1 [WP_017722347_1] and DYA11_RS10780 [WP_029377792_1] and DYA11_RS09445 [WP_029379183_1] and WP_038678083.1 and DYA11_RS09465 [WP_038678212_1] and DYA11_RS09460 [WP_038678213_1] and WP_038678218.1) or (mnhC1 [WP_017722347_1] and DYA11_RS10780 [WP_029377792_1] and DYA11_RS09445 [WP_029379183_1] and DYA11_RS09465 [WP_038678212_1] and DYA11_RS09460 [WP_038678213_1] and DYA11_RS09455 [WP_038678215_1] and WP_038678218.1) or (mnhC1 [WP_017722347_1] and DYA11_RS10780 [WP_029377792_1] and WP_038678081.1 and WP_038678083.1 and DYA11_RS09465 [WP_038678212_1] and DYA11_RS09460 [WP_038678213_1] and WP_038678218.1) or (mnhC1 [WP_017722347_1] and DYA11_RS10780 [WP_029377792_1] and WP_038678081.1 and DYA11_RS09465 [WP_038678212_1] and DYA11_RS09460 [WP_038678213_1] and DYA11_RS09455 [WP_038678215_1] and WP_038678218.1) or (mnhC1 [WP_017722347_1] and mnhF2 [WP_029377793_1] and mnhE2 [WP_029377794_1] and DYA11_RS09445 [WP_029379183_1] and DYA11_RS09470 [WP_029379187_1] and WP_038678083.1 and WP_038678218.1) or (mnhC1 [WP_017722347_1] and mnhF2 [WP_029377793_1] and mnhE2 [WP_029377794_1] and DYA11_RS09445 [WP_029379183_1] and DYA11_RS09470 [WP_029379187_1] and DYA11_RS09455 [WP_038678215_1] and WP_038678218.1) or (mnhC1 [WP_017722347_1] and mnhF2 [WP_029377793_1] and mnhE2 [WP_029377794_1] and DYA11_RS09470 [WP_029379187_1] and WP_038678081.1 and WP_038678083.1 and WP_038678218.1) or (mnhC1 [WP_017722347_1] and mnhF2 [WP_029377793_1] and mnhE2 [WP_029377794_1] and DYA11_RS09470 [WP_029379187_1] and WP_038678081.1 and DYA11_RS09455 [WP_038678215_1] and WP_038678218.1) or (mnhC1 [WP_017722347_1] and mnhF2 [WP_029377793_1] and DYA11_RS09445 [WP_029379183_1] and DYA11_RS09470 [WP_029379187_1] and WP_038678083.1 and DYA11_RS09460 [WP_038678213_1] and WP_038678218.1) or (mnhC1 [WP_017722347_1] and mnhF2 [WP_029377793_1] and DYA11_RS09445 [WP_029379183_1] and DYA11_RS09470 [WP_029379187_1] and DYA11_RS09460 [WP_038678213_1] and DYA11_RS09455 [WP_038678215_1] and WP_038678218.1) or (mnhC1 [WP_017722347_1] and mnhF2 [WP_029377793_1] and DYA11_RS09470 [WP_029379187_1] and WP_038678081.1 and WP_038678083.1 and DYA11_RS09460 [WP_038678213_1] and WP_038678218.1) or (mnhC1 [WP_017722347_1] and mnhF2 [WP_029377793_1] and DYA11_RS09470 [WP_029379187_1] and WP_038678081.1 and DYA11_RS09460 [WP_038678213_1] and DYA11_RS09455 [WP_038678215_1] and WP_038678218.1) or (mnhC1 [WP_017722347_1] and mnhE2 [WP_029377794_1] and DYA11_RS09445 [WP_029379183_1] and DYA11_RS09470 [WP_029379187_1] and WP_038678083.1 and DYA11_RS09465 [WP_038678212_1] and WP_038678218.1) or (mnhC1 [WP_017722347_1] and mnhE2 [WP_029377794_1] and DYA11_RS09445 [WP_029379183_1] and DYA11_RS09470 [WP_029379187_1] and DYA11_RS09465 [WP_038678212_1] and DYA11_RS09455 [WP_038678215_1] and WP_038678218.1) or (mnhC1 [WP_017722347_1] and mnhE2 [WP_029377794_1] and DYA11_RS09470 [WP_029379187_1] and WP_038678081.1 and WP_038678083.1 and DYA11_RS09465 [WP_038678212_1] and WP_038678218.1) or (mnhC1 [WP_017722347_1] and mnhE2 [WP_029377794_1] and DYA11_RS09470 [WP_029379187_1] and WP_038678081.1 and DYA11_RS09465 [WP_038678212_1] and DYA11_RS09455 [WP_038678215_1] and WP_038678218.1) or (mnhC1 [WP_017722347_1] and DYA11_RS09445 [WP_029379183_1] and DYA11_RS09470 [WP_029379187_1] and WP_038678083.1 and DYA11_RS09465 [WP_038678212_1] and DYA11_RS09460 [WP_038678213_1] and WP_038678218.1) or (mnhC1 [WP_017722347_1] and DYA11_RS09445 [WP_029379183_1] and DYA11_RS09470 [WP_029379187_1] and DYA11_RS09465 [WP_038678212_1] and DYA11_RS09460 [WP_038678213_1] and DYA11_RS09455 [WP_038678215_1] and WP_038678218.1) or (mnhC1 [WP_017722347_1] and DYA11_RS09470 [WP_029379187_1] and WP_038678081.1 and WP_038678083.1 and DYA11_RS09465 [WP_038678212_1] and DYA11_RS09460 [WP_038678213_1] and WP_038678218.1) or (mnhC1 [WP_017722347_1] and DYA11_RS09470 [WP_029379187_1] and WP_038678081.1 and DYA11_RS09465 [WP_038678212_1] and DYA11_RS09460 [WP_038678213_1] and DYA11_RS09455 [WP_038678215_1] and WP_038678218.1) or (DYA11_RS10780 [WP_029377792_1] and mnhF2 [WP_029377793_1] and mnhE2 [WP_029377794_1] and mnhC2 [WP_029377796_1] and DYA11_RS09445 [WP_029379183_1] and WP_038678083.1 and WP_038678218.1) or (DYA11_RS10780 [WP_029377792_1] and mnhF2 [WP_029377793_1] and mnhE2 [WP_029377794_1] and mnhC2 [WP_029377796_1] and DYA11_RS09445 [WP_029379183_1] and DYA11_RS09455 [WP_038678215_1] and WP_038678218.1) or (DYA11_RS10780 [WP_029377792_1] and mnhF2 [WP_029377793_1] and mnhE2 [WP_029377794_1] and mnhC2 [WP_029377796_1] and WP_038678081.1 and WP_038678083.1 and WP_038678218.1) or (DYA11_RS10780 [WP_029377792_1] and mnhF2 [WP_029377793_1] and mnhE2 [WP_029377794_1] and mnhC2 [WP_029377796_1] and WP_038678081.1 and DYA11_RS09455 [WP_038678215_1] and WP_038678218.1) or (DYA11_RS10780 [WP_029377792_1] and mnhF2 [WP_029377793_1] and mnhC2 [WP_029377796_1] and DYA11_RS09445 [WP_029379183_1] and WP_038678083.1 and DYA11_RS09460 [WP_038678213_1] and WP_038678218.1) or (DYA11_RS10780 [WP_029377792_1] and mnhF2 [WP_029377793_1] and mnhC2 [WP_029377796_1] and DYA11_RS09445 [WP_029379183_1] and DYA11_RS09460 [WP_038678213_1] and DYA11_RS09455 [WP_038678215_1] and WP_038678218.1) or (DYA11_RS10780 [WP_029377792_1] and mnhF2 [WP_029377793_1] and mnhC2 [WP_029377796_1] and WP_038678081.1 and WP_038678083.1 and DYA11_RS09460 [WP_038678213_1] and WP_038678218.1) or (DYA11_RS10780 [WP_029377792_1] and mnhF2 [WP_029377793_1] and mnhC2 [WP_029377796_1] and WP_038678081.1 and DYA11_RS09460 [WP_038678213_1] and DYA11_RS09455 [WP_038678215_1] and WP_038678218.1) or (DYA11_RS10780 [WP_029377792_1] and mnhE2 [WP_029377794_1] and mnhC2 [WP_029377796_1] and DYA11_RS09445 [WP_029379183_1] and WP_038678083.1 and DYA11_RS09465 [WP_038678212_1] and WP_038678218.1) or (DYA11_RS10780 [WP_029377792_1] and mnhE2 [WP_029377794_1] and mnhC2 [WP_029377796_1] and DYA11_RS09445 [WP_029379183_1] and DYA11_RS09465 [WP_038678212_1] and DYA11_RS09455 [WP_038678215_1] and WP_038678218.1) or (DYA11_RS10780 [WP_029377792_1] and mnhE2 [WP_029377794_1] and mnhC2 [WP_029377796_1] and WP_038678081.1 and WP_038678083.1 and DYA11_RS09465 [WP_038678212_1] and WP_038678218.1) or (DYA11_RS10780 [WP_029377792_1] and mnhE2 [WP_029377794_1] and mnhC2 [WP_029377796_1] and WP_038678081.1 and DYA11_RS09465 [WP_038678212_1] and DYA11_RS09455 [WP_038678215_1] and WP_038678218.1) or (DYA11_RS10780 [WP_029377792_1] and mnhC2 [WP_029377796_1] and DYA11_RS09445 [WP_029379183_1] and WP_038678083.1 and DYA11_RS09465 [WP_038678212_1] and DYA11_RS09460 [WP_038678213_1] and WP_038678218.1) or (DYA11_RS10780 [WP_029377792_1] and mnhC2 [WP_029377796_1] and DYA11_RS09445 [WP_029379183_1] and DYA11_RS09465 [WP_038678212_1] and DYA11_RS09460 [WP_038678213_1] and DYA11_RS09455 [WP_038678215_1] and WP_038678218.1) or (DYA11_RS10780 [WP_029377792_1] and mnhC2 [WP_029377796_1] and WP_038678081.1 and WP_038678083.1 and DYA11_RS09465 [WP_038678212_1] and DYA11_RS09460 [WP_038678213_1] and WP_038678218.1) or (DYA11_RS10780 [WP_029377792_1] and mnhC2 [WP_029377796_1] and WP_038678081.1 and DYA11_RS09465 [WP_038678212_1] and DYA11_RS09460 [WP_038678213_1] and DYA11_RS09455 [WP_038678215_1] and WP_038678218.1) or (mnhF2 [WP_029377793_1] and mnhE2 [WP_029377794_1] and mnhC2 [WP_029377796_1] and DYA11_RS09445 [WP_029379183_1] and DYA11_RS09470 [WP_029379187_1] and WP_038678083.1 and WP_038678218.1) or (mnhF2 [WP_029377793_1] and mnhE2 [WP_029377794_1] and mnhC2 [WP_029377796_1] and DYA11_RS09445 [WP_029379183_1] and DYA11_RS09470 [WP_029379187_1] and DYA11_RS09455 [WP_038678215_1] and WP_038678218.1) or (mnhF2 [WP_029377793_1] and mnhE2 [WP_029377794_1] and mnhC2 [WP_029377796_1] and DYA11_RS09470 [WP_029379187_1] and WP_038678081.1 and WP_038678083.1 and WP_038678218.1) or (mnhF2 [WP_029377793_1] and mnhE2 [WP_029377794_1] and mnhC2 [WP_029377796_1] and DYA11_RS09470 [WP_029379187_1] and WP_038678081.1 and DYA11_RS09455 [WP_038678215_1] and WP_038678218.1) or (mnhF2 [WP_029377793_1] and mnhC2 [WP_029377796_1] and DYA11_RS09445 [WP_029379183_1] and DYA11_RS09470 [WP_029379187_1] and WP_038678083.1 and DYA11_RS09460 [WP_038678213_1] and WP_038678218.1) or (mnhF2 [WP_029377793_1] and mnhC2 [WP_029377796_1] and DYA11_RS09445 [WP_029379183_1] and DYA11_RS09470 [WP_029379187_1] and DYA11_RS09460 [WP_038678213_1] and DYA11_RS09455 [WP_038678215_1] and WP_038678218.1) or (mnhF2 [WP_029377793_1] and mnhC2 [WP_029377796_1] and DYA11_RS09470 [WP_029379187_1] and WP_038678081.1 and WP_038678083.1 and DYA11_RS09460 [WP_038678213_1] and WP_038678218.1) or (mnhF2 [WP_029377793_1] and mnhC2 [WP_029377796_1] and DYA11_RS09470 [WP_029379187_1] and WP_038678081.1 and DYA11_RS09460 [WP_038678213_1] and DYA11_RS09455 [WP_038678215_1] and WP_038678218.1) or (mnhE2 [WP_029377794_1] and mnhC2 [WP_029377796_1] and DYA11_RS09445 [WP_029379183_1] and DYA11_RS09470 [WP_029379187_1] and WP_038678083.1 and DYA11_RS09465 [WP_038678212_1] and WP_038678218.1) or (mnhE2 [WP_029377794_1] and mnhC2 [WP_029377796_1] and DYA11_RS09445 [WP_029379183_1] and DYA11_RS09470 [WP_029379187_1] and DYA11_RS09465 [WP_038678212_1] and DYA11_RS09455 [WP_038678215_1] and WP_038678218.1) or (mnhE2 [WP_029377794_1] and mnhC2 [WP_029377796_1] and DYA11_RS09470 [WP_029379187_1] and WP_038678081.1 and WP_038678083.1 and DYA11_RS09465 [WP_038678212_1] and WP_038678218.1) or (mnhE2 [WP_029377794_1] and mnhC2 [WP_029377796_1] and DYA11_RS09470 [WP_029379187_1] and WP_038678081.1 and DYA11_RS09465 [WP_038678212_1] and DYA11_RS09455 [WP_038678215_1] and WP_038678218.1) or (mnhC2 [WP_029377796_1] and DYA11_RS09445 [WP_029379183_1] and DYA11_RS09470 [WP_029379187_1] and WP_038678083.1 and DYA11_RS09465 [WP_038678212_1] and DYA11_RS09460 [WP_038678213_1] and WP_038678218.1) or (mnhC2 [WP_029377796_1] and DYA11_RS09445 [WP_029379183_1] and DYA11_RS09470 [WP_029379187_1] and DYA11_RS09465 [WP_038678212_1] and DYA11_RS09460 [WP_038678213_1] and DYA11_RS09455 [WP_038678215_1] and WP_038678218.1) or (mnhC2 [WP_029377796_1] and DYA11_RS09470 [WP_029379187_1] and WP_038678081.1 and WP_038678083.1 and DYA11_RS09465 [WP_038678212_1] and DYA11_RS09460 [WP_038678213_1] and WP_038678218.1) or (mnhC2 [WP_029377796_1] and DYA11_RS09470 [WP_029379187_1] and WP_038678081.1 and DYA11_RS09465 [WP_038678212_1] and DYA11_RS09460 [WP_038678213_1] and DYA11_RS09455 [WP_038678215_1] and WP_038678218.1)

31. Sodium proton antiporter (H:NA is 1.5)
   2 Sodium [cytosol] + 3 H+ [extracellular space] => 3 H+ [cytosol] + 2 Sodium [extracellular space]
   Genes: DYA11_RS09490 [WP_029377558_1] or DYA11_RS10775 [WP_029377791_1] or WP_029378335.1

32. Nicotinamide acid uptake
   Nicotinamide [extracellular space] => Nicotinamide [cytosol]

33. Ammonia reversible transport
   Ammonium [extracellular space] <=> Ammonium [cytosol]
   Genes: none (spontaneous)

34. NO transport (diffusion)
   Nitric oxide [extracellular space] <=> Nitric oxide [cytosol]

35. O2 transport  diffusion
   O2 [extracellular space] <=> O2 [cytosol]
   Genes: none (spontaneous)

36. Phosphate reversible transport via symport
   H+ [extracellular space] + Phosphate [extracellular space] <=> H+ [cytosol] + Phosphate [cytosol]
   Genes: DYA11_RS10625 [WP_029377762_1] or WP_029378179.1 or DYA11_RS04745 [WP_029378952_1]

37. L proline reversible transport via proton symport
   H+ [extracellular space] + L-Proline [extracellular space] <=> H+ [cytosol] + L-Proline [cytosol]
   Genes: DYA11_RS02200 [WP_029378239_1]

38. Na+/Proline-L symporter
   Sodium [extracellular space] + L-Proline [extracellular space] => Sodium [cytosol] + L-Proline [cytosol]
   Genes: DYA11_RS02200 [WP_029378239_1] or putP [WP_029378964_1]

39. Spermidine transport out via proton antiport
   Spermidine [cytosol] + H+ [extracellular space] => H+ [cytosol] + Spermidine [extracellular space]
   Genes: norA [WP_029377727_1]

40. Thymidine transport in via sodium symport
   Sodium [extracellular space] + Thymidine [extracellular space] => Sodium [cytosol] + Thymidine [cytosol]
   Genes: DYA11_RS10705 [WP_029377777_1] or DYA11_RS11600 [WP_029377946_1] or DYA11_RS01510 [WP_038679205_1]

41. Urea transport via facilitate diffusion
   Urea [extracellular space] <=> Urea [cytosol]
   Genes: DYA11_RS07840 [WP_029377426_1] or yut [WP_029378144_1]

42. Uridine transport in via sodium symport
   Sodium [extracellular space] + Uridine [extracellular space] => Sodium [cytosol] + Uridine [cytosol]
   Genes: DYA11_RS10705 [WP_029377777_1] or DYA11_RS11600 [WP_029377946_1] or DYA11_RS01510 [WP_038679205_1]

43. Xanthine reversible transport
   Xanthine [extracellular space] <=> Xanthine [cytosol]
   Genes: pbuX [WP_038679582_1]

44. Alpha ketoglutaratemalate transporter
   2-Oxoglutarate [cytosol] + L-Malate [extracellular space] <=> L-Malate [cytosol] + 2-Oxoglutarate [extracellular space]
   Genes: DYA11_RS02280 [WP_029378255_1]

45. 2 oxoglutarate reversible transport via symport
   2-Oxoglutarate [extracellular space] + H+ [extracellular space] <=> 2-Oxoglutarate [cytosol] + H+ [cytosol]
   Genes: DYA11_RS11290 [WP_029377892_1]

46. Ornithine transport via diffusion
   Ornithine [extracellular space] <=> Ornithine [cytosol]
   Genes: DYA11_RS01355 [WP_038679217_1]

47. Putrescine/ornithine antiporter
   Ornithine [cytosol] + Putrescine [extracellular space] <=> Putrescine [cytosol] + Ornithine [extracellular space]
   Genes: DYA11_RS01355 [WP_038679217_1]

Subsystem: Transport, extracellular